A KEGG organism pathway
Organism: Chromobacterium sp. Rain0013 (Prokaryotes > Bacteria > Betaproteobacteria > Chromobacterium)
Derived from the reference map by orthology, which does not show that the pathway is active here.
Only part of this genome's gene assignments is listed here.

[Reactions]
- Chorismate => Anthranilate. Chorismate + L-Glutamine <=> Anthranilate + Pyruvate + L-Glutamate (R00986, EC 4.1.3.27). Catalysed by anthranilate synthase component I: DXT74_15685.

Name of this pathway: Phenazine biosynthesis - Chromobacterium sp. Rain0013
KEGG pathway chru00405
Class: Metabolism > Biosynthesis of other secondary metabolites
